De Novo Triacylglycerol Biosynthesis TG(20:1(11Z)/20:3(8Z,11Z,14Z)/20:4(8Z,11Z,14Z,17Z)) (SMP0076382, PW077398)

Organism: Bos taurus
Category: Metabolic

Summary:
A triglyceride (TG, triacylglycerol, TAG, or triacylglyceride) is an ester derived from glycerol and three fatty acids. Triglycerides are the main constituents of body fat in humans and other animals, as well as vegetable fat. They are also present in the blood to enable the bidirectional transference of adipose fat and blood glucose from the liver, and are a major component of human skin oils (Wikipedia). De novo biosynthesis of triglycerides is also known as the phosphatidic acid pathway, and it is mainly associated with the liver and adipose tissue. All membrane-localized enzymes are coloured dark green in the image. First, dihydroxyacetone phosphate (or glycerone phosphate) from glycolysis is used by the cytosolic enzyme glycerol-3-phosphate dehydrogenase [NAD(+)] to synthesize sn-glycerol 3-phosphate. Second, the mitochondrial outer membrane enzyme glycerol-3-phosphate acyltransferase esterifies an acyl-group to the sn-1 position of sn-glycerol 3-phosphate to form 1-acyl-sn-glycerol 3-phosphate (lysophosphatidic acid or LPA). The next three steps are localized to the endoplasmic reticulum membrane. The enzyme 1-acyl-sn-glycerol-3-phosphate acyltransferase converts LPA into phosphatidic acid (1,2-diacyl-sn-glycerol 3-phosphate) by esterifying an acyl-group to the sn-2 position of the glycerol backbone. Next, magnesium-dependent phosphatidate phosphatase catalyzes the conversion of phosphatidic acid into diacylglycerol. Last, the enzyme diacylglycerol O-acyltransferase synthesizes triacylglycerol from diacylglycerol and a fatty acyl-CoA.

Steps:
1. NADH + Dihydroxyacetone phosphate + Hydrogen Ion => NAD + Glycerol 3-phosphate; enzyme: Glycerol-3-phosphate dehydrogenase [NAD(+)], cytoplasmic (GPD1)
2. Gondoyl-CoA + Glycerol 3-phosphate => Coenzyme A + LPA(20:1(11Z)/0:0); enzyme: Dihydroxyacetone phosphate acyltransferase (GNPAT)
3. Transport: LPA(20:1(11Z)/0:0) [Mitochondrial Outer Membrane] => LPA(20:1(11Z)/0:0) [Endoplasmic Reticulum Membrane]
4. LPA(20:1(11Z)/0:0) + Dihomo-gamma-Linolenoyl-CoA => Coenzyme A + PA(20:1(11Z)/20:3(8Z,11Z,14Z)); enzyme: 1-acyl-sn-glycerol-3-phosphate acyltransferase alpha (AGPAT1)
5. Water + PA(20:1(11Z)/20:3(8Z,11Z,14Z)) => DG(20:1(11Z)/20:3(8Z,11Z,14Z)/0:0) + Phosphate; enzyme: Lipin 1 (LPIN1)
6. DG(20:1(11Z)/20:3(8Z,11Z,14Z)/0:0) + Eicosatetraenoyl-CoA => Coenzyme A + TG(20:1(11Z)/20:3(8Z,11Z,14Z)/20:4(8Z,11Z,14Z,17Z)); enzyme: Diacylglycerol O-acyltransferase 1 (DGAT1)

Linked pathways:
Glycolysis via Dihydroxyacetone phosphate

Proteins:
Glycerol-3-phosphate dehydrogenase [NAD(+)], cytoplasmic (GPD1, Q5EA88); Dihydroxyacetone phosphate acyltransferase (GNPAT, A4IF87); Lipin 1 (LPIN1, E1BPE8); Diacylglycerol O-acyltransferase 1 (DGAT1, Q8MK44); 1-acyl-sn-glycerol-3-phosphate acyltransferase alpha (AGPAT1, Q95JH2)

Metabolites:
Coenzyme A; DG(20:1(11Z)/20:3(8Z,11Z,14Z)/0:0); Dihomo-gamma-Linolenoyl-CoA; Dihydroxyacetone phosphate; Eicosatetraenoyl-CoA; Glycerol 3-phosphate; Gondoyl-CoA; Hydrogen Ion; LPA(20:1(11Z)/0:0); NAD; NADH; PA(20:1(11Z)/20:3(8Z,11Z,14Z)); Phosphate; TG(20:1(11Z)/20:3(8Z,11Z,14Z)/20:4(8Z,11Z,14Z,17Z)); Water